# Inositol phosphate metabolism - Escherichia coli O55:H7 CB9615 (EPEC)
KEGG pathway eok00562
Organism: Escherichia coli O55:H7 CB9615 (EPEC) (Prokaryotes > Bacteria > Enterobacteria > Escherichia)
Genes are placed on KEGG's reference pathway by orthology. The organism may not use every step.
Class: Metabolism > Carbohydrate metabolism

Reactions:
* 1D-myo-Inositol 3-phosphate => myo-Inositol. 1D-myo-Inositol 3-phosphate + H2O <=> myo-Inositol + Orthophosphate (R01187, EC 3.1.3.25). Catalysed by myo-inositol-1(or 4)-monophosphatase: suhB (G2583_3063).
* Inositol 1-phosphate => myo-Inositol. Inositol 1-phosphate + H2O <=> myo-Inositol + Orthophosphate (R01185, EC 3.1.3.25). Catalysed by myo-inositol-1(or 4)-monophosphatase: suhB.
* Glycerone phosphate => D-Glyceraldehyde 3-phosphate. D-Glyceraldehyde 3-phosphate <=> Glycerone phosphate (R01015, EC 5.3.1.1). Catalysed by triosephosphate isomerase (TIM): tpiA (G2583_4724).
* myo-Inositol 4-phosphate => myo-Inositol. myo-Inositol 4-phosphate + H2O <=> myo-Inositol + Orthophosphate (R01186, EC 3.1.3.25). Catalysed by myo-inositol-1(or 4)-monophosphatase: suhB.
* Phytic acid => Inositol 1,2,3,5,6-pentakisphosphate. Phytic acid + H2O <=> Inositol 1,2,3,5,6-pentakisphosphate + Orthophosphate (R03372, EC 3.1.3.26). Catalysed by 4-phytase / acid phosphatase: appA (G2583_1215).
